One subsystem of AGORA2 Staphylococcus epidermidis NIHLM023, a genome-scale metabolic model of Staphylococcus epidermidis NIHLM023, version 2.01: 6 reactions and 11 genes.

- H2O + Lactose 6-phosphate ⇌ 6-Phospho-D-galactose + beta D-glucose in the cytosol. 6-phospho-beta-galactosidase (EC 3.2.1.85), encoded by WP_002447347.1 or HMPREF9983_RS11800.
- 6-Phospho-D-galactose ⇌ D-Tagatose 6-phosphate in the cytosol. galactose-6-phosphate isomerase (EC 5.3.1.26), encoded by HMPREF9983_RS11770 or HMPREF9983_RS11775.
- 2-Dehydro-3-deoxy-D-galactonate 6-phosphate ⇌ Glyceraldehyde 3-phosphate + Pyruvate in the cytosol. 2-dehydro-3-deoxy-6-phosphogalactonate aldolase (EC 4.1.2.21), encoded by folB or WP_002499797.1 or HMPREF9983_RS00375.
- D-Tagatose 1,6-biphosphate ⇌ Dihydroxyacetone phosphate + Glyceraldehyde 3-phosphate in the cytosol. Tagatose-bisphosphate aldolase (EC 4.1.2.40), encoded by HMPREF9983_RS11785.
- D-Glucose 1-phosphate + H+ + UTP ⇌ Diphosphate + UDPglucose in the cytosol. UTP-Glucose-1-Phosphate Uridylyltransferase (EC 2.7.7.9), encoded by HMPREF9983_RS04600 or WP_001831553.1.
- UDPglucose ⇌ UDP-D-galactose(2-) in the cytosol. UDPglucose 4-Epimerase (EC 5.1.3.2), encoded by WP_002445742.1.

Genes: WP_002447347.1, HMPREF9983_RS11800, folB, WP_002499797.1, HMPREF9983_RS00375, HMPREF9983_RS11770, HMPREF9983_RS11775, HMPREF9983_RS04600, WP_001831553.1, HMPREF9983_RS11785, WP_002445742.1

Subsystem: Galactose metabolism